Lu2019 - Genome scale metabolic model for Saccharomyces cerevisiae - yeastGEM8.5.0 (BioModels BIOMD0000001063): Reactions with no subsystem (part 11 of 12)
Organism: Saccharomyces cerevisiae
1601 reactions and 355 genes.

reaction | equation | compartment | EC | gene rule | PMID
diacylglycerol acyltransferase (1-16:0, 2-18:1, 3-16:0), lipid particle | palmitoyl-CoA + diglyceride (1-16:0, 2-18:1) → CoA + triglyceride (1-16:0, 2-18:1, 3-16:0) | lipid particle | 2.3.1.20, 2.3.1.22 | DGA1 | 22345606
TAG lipase (1-16:0, 2-18:1, 3-16:0), lipid particle | triglyceride (1-16:0, 2-18:1, 3-16:0) + H2O → H+ + palmitate + diglyceride (1-16:0, 2-18:1) | lipid particle | 3.1.1.-, 3.1.1.3 | LDH1 or TGL4 or TGL3 or TGL5 | 22345606
diacylglycerol acyltransferase (1-16:0, 2-18:1, 3-16:1), lipid particle | palmitoleoyl-CoA(4-) + diglyceride (1-16:0, 2-18:1) → CoA + triglyceride (1-16:0, 2-18:1, 3-16:1) | lipid particle | 2.3.1.20, 2.3.1.22 | DGA1 | 22345606
TAG lipase (1-16:0, 2-18:1, 3-16:1), lipid particle | triglyceride (1-16:0, 2-18:1, 3-16:1) + H2O → H+ + palmitoleate + diglyceride (1-16:0, 2-18:1) | lipid particle | 3.1.1.-, 3.1.1.3 | LDH1 or TGL4 or TGL3 or TGL5 | 22345606
diacylglycerol acyltransferase (1-16:0, 2-18:1, 3-18:1), lipid particle | oleoyl-CoA + diglyceride (1-16:0, 2-18:1) → CoA + triglyceride (1-16:0, 2-18:1, 3-18:1) | lipid particle | 2.3.1.20, 2.3.1.22 | DGA1 | 22345606
TAG lipase (1-16:0, 2-18:1, 3-18:1), lipid particle | triglyceride (1-16:0, 2-18:1, 3-18:1) + H2O → H+ + oleate + diglyceride (1-16:0, 2-18:1) | lipid particle | 3.1.1.-, 3.1.1.3 | LDH1 or TGL4 or TGL3 or TGL5 | 22345606
fatty-acid--CoA ligase (octadecenoate), lipid particle | CoA + ATP + oleate ⇌ diphosphate + AMP + oleoyl-CoA | lipid particle | 6.2.1.3 | FAA4 or FAA1 | 22345606
dihydroxyacetone phosphate acyltransferase (18:1), lipid particle | dihydroxyacetone phosphate + 2 H+ + oleoyl-CoA → CoA + acylglycerone phosphate (18:1) | lipid particle | 2.3.1.15, 2.3.1.42 | GPT2 | 22345606
acyl dhap reductase (18:1), lipid particle | H+ + acylglycerone phosphate (18:1) + NADPH → 1-acyl-sn-glycerol 3-phosphate (18:1) + NADP(+) | lipid particle | 1.1.1.101 | AYR1 | 22345606
1-acyl-sn-glycerol-3-phosphate acyltransferase (1-18:1, 2-18:1), lipid particle | oleoyl-CoA + 1-acyl-sn-glycerol 3-phosphate (18:1) → CoA + phosphatidate (1-18:1, 2-18:1) | lipid particle | 2.3.1.51, 3.1.1.3 | SLC1 or TGL4 or TGL5 | 22345606
diacylglycerol acyltransferase (1-16:0, 2-16:1, 3-18:1), lipid particle | oleoyl-CoA + diglyceride (1-16:0, 2-16:1) → CoA + triglyceride (1-16:0, 2-16:1, 3-18:1) | lipid particle | 2.3.1.20, 2.3.1.22 | DGA1 | 22345606
TAG lipase (1-16:0, 2-16:1, 3-18:1), lipid particle | triglyceride (1-16:0, 2-16:1, 3-18:1) + H2O → H+ + oleate + diglyceride (1-16:0, 2-16:1) | lipid particle | 3.1.1.-, 3.1.1.3 | LDH1 or TGL4 or TGL3 or TGL5 | 22345606
DAG lipase (1-16:0, 2-16:1), lipid particle | diglyceride (1-16:0, 2-16:1) + H2O → H+ + palmitoleate + 1-monoglyceride (16:0) | lipid particle | 3.1.1.3 | TGL3 | 22345606
MAG lipase (1-16:0), lipid particle | H2O + 1-monoglyceride (16:0) → H+ + palmitate + glycerol | lipid particle | 3.1.1.23 | YJU3 | 22345606
diacylglycerol acyltransferase (1-16:1, 2-16:1, 3-18:1), lipid particle | oleoyl-CoA + diglyceride (1-16:1, 2-16:1) → CoA + triglyceride (1-16:1, 2-16:1, 3-18:1) | lipid particle | 2.3.1.20, 2.3.1.22 | DGA1 | 22345606
TAG lipase (1-16:1, 2-16:1, 3-18:1), lipid particle | triglyceride (1-16:1, 2-16:1, 3-18:1) + H2O → H+ + oleate + diglyceride (1-16:1, 2-16:1) | lipid particle | 3.1.1.-, 3.1.1.3 | LDH1 or TGL4 or TGL3 or TGL5 | 22345606
diacylglycerol acyltransferase (1-16:1, 2-16:1, 3-16:0), lipid particle | palmitoyl-CoA + diglyceride (1-16:1, 2-16:1) → CoA + triglyceride (1-16:1, 2-16:1, 3-16:0) | lipid particle | 2.3.1.20, 2.3.1.22 | DGA1 | 22345606
TAG lipase (1-16:1, 2-16:1, 3-16:0), lipid particle | triglyceride (1-16:1, 2-16:1, 3-16:0) + H2O → H+ + palmitate + diglyceride (1-16:1, 2-16:1) | lipid particle | 3.1.1.-, 3.1.1.3 | LDH1 or TGL4 or TGL3 or TGL5 | 22345606
diacylglycerol acyltransferase (1-16:1, 2-16:1, 3-16:1), lipid particle | palmitoleoyl-CoA(4-) + diglyceride (1-16:1, 2-16:1) → CoA + triglyceride (1-16:1, 2-16:1, 3-16:1) | lipid particle | 2.3.1.20, 2.3.1.22 | DGA1 | 22345606
TAG lipase (1-16:1, 2-16:1, 3-16:1), lipid particle | triglyceride (1-16:1, 2-16:1, 3-16:1) + H2O → H+ + palmitoleate + diglyceride (1-16:1, 2-16:1) | lipid particle | 3.1.1.-, 3.1.1.3 | LDH1 or TGL4 or TGL3 or TGL5 | 22345606
diacylglycerol acyltransferase (1-16:1, 2-16:1, 3-18:0), lipid particle | stearoyl-CoA + diglyceride (1-16:1, 2-16:1) → CoA + triglyceride (1-16:1, 2-16:1, 3-18:0) | lipid particle | 2.3.1.20, 2.3.1.22 | DGA1 | 22345606
TAG lipase (1-16:1, 2-16:1, 3-18:0), lipid particle | triglyceride (1-16:1, 2-16:1, 3-18:0) + H2O → H+ + stearate + diglyceride (1-16:1, 2-16:1) | lipid particle | 3.1.1.-, 3.1.1.3 | LDH1 or TGL4 or TGL3 or TGL5 | 22345606
DAG lipase (1-16:1, 2-16:1), lipid particle | diglyceride (1-16:1, 2-16:1) + H2O → H+ + palmitoleate + 1-monoglyceride (16:1) | lipid particle | 3.1.1.3 | ATG15 or TGL3 | 22345606
MAG lipase (1-16:1), lipid particle | H2O + 1-monoglyceride (16:1) → H+ + palmitoleate + glycerol | lipid particle | 3.1.1.23 | YJU3 | 22345606
diacylglycerol acyltransferase (1-16:1, 2-18:1, 3-18:1), lipid particle | oleoyl-CoA + diglyceride (1-16:1, 2-18:1) → CoA + triglyceride (1-16:1, 2-18:1, 3-18:1) | lipid particle | 2.3.1.20, 2.3.1.22 | DGA1 | 22345606
TAG lipase (1-16:1, 2-18:1, 3-18:1), lipid particle | triglyceride (1-16:1, 2-18:1, 3-18:1) + H2O → H+ + oleate + diglyceride (1-16:1, 2-18:1) | lipid particle | 3.1.1.-, 3.1.1.3 | LDH1 or TGL4 or TGL3 or TGL5 | 22345606
diacylglycerol acyltransferase (1-16:1, 2-18:1, 3-16:0), lipid particle | palmitoyl-CoA + diglyceride (1-16:1, 2-18:1) → CoA + triglyceride (1-16:1, 2-18:1, 3-16:0) | lipid particle | 2.3.1.20, 2.3.1.22 | DGA1 | 22345606
TAG lipase (1-16:1, 2-18:1, 3-16:0), lipid particle | triglyceride (1-16:1, 2-18:1, 3-16:0) + H2O → H+ + palmitate + diglyceride (1-16:1, 2-18:1) | lipid particle | 3.1.1.-, 3.1.1.3 | LDH1 or TGL4 or TGL3 or TGL5 | 22345606
diacylglycerol acyltransferase (1-16:1, 2-18:1, 3-16:1), lipid particle | palmitoleoyl-CoA(4-) + diglyceride (1-16:1, 2-18:1) → CoA + triglyceride (1-16:1, 2-18:1, 3-16:1) | lipid particle | 2.3.1.20, 2.3.1.22 | DGA1 | 22345606
TAG lipase (1-16:1, 2-18:1, 3-16:1), lipid particle | triglyceride (1-16:1, 2-18:1, 3-16:1) + H2O → H+ + palmitoleate + diglyceride (1-16:1, 2-18:1) | lipid particle | 3.1.1.-, 3.1.1.3 | LDH1 or TGL4 or TGL3 or TGL5 | 22345606
diacylglycerol acyltransferase (1-16:1, 2-18:1, 3-18:0), lipid particle | stearoyl-CoA + diglyceride (1-16:1, 2-18:1) → CoA + triglyceride (1-16:1, 2-18:1, 3-18:0) | lipid particle | 2.3.1.20, 2.3.1.22 | DGA1 | 22345606
TAG lipase (1-16:1, 2-18:1, 3-18:0), lipid particle | triglyceride (1-16:1, 2-18:1, 3-18:0) + H2O → H+ + stearate + diglyceride (1-16:1, 2-18:1) | lipid particle | 3.1.1.-, 3.1.1.3 | LDH1 or TGL4 or TGL3 or TGL5 | 22345606
DAG lipase (1-16:1, 2-18:1), lipid particle | diglyceride (1-16:1, 2-18:1) + H2O → H+ + oleate + 1-monoglyceride (16:1) | lipid particle | 3.1.1.3 | TGL3 | 22345606
diacylglycerol acyltransferase (1-18:0, 2-16:1, 3-18:1), lipid particle | oleoyl-CoA + diglyceride (1-18:0, 2-16:1) → CoA + triglyceride (1-18:0, 2-16:1, 3-18:1) | lipid particle | 2.3.1.20, 2.3.1.22 | DGA1 | 22345606
TAG lipase (1-18:0, 2-16:1, 3-18:1), lipid particle | triglyceride (1-18:0, 2-16:1, 3-18:1) + H2O → H+ + oleate + diglyceride (1-18:0, 2-16:1) | lipid particle | 3.1.1.-, 3.1.1.3 | LDH1 or TGL4 or TGL3 or TGL5 | 22345606
diacylglycerol acyltransferase (1-18:0, 2-16:1, 3-16:0), lipid particle | palmitoyl-CoA + diglyceride (1-18:0, 2-16:1) → CoA + triglyceride (1-18:0, 2-16:1, 3-16:0) | lipid particle | 2.3.1.20, 2.3.1.22 | DGA1 | 22345606
TAG lipase (1-18:0, 2-16:1, 3-16:0), lipid particle | triglyceride (1-18:0, 2-16:1, 3-16:0) + H2O → H+ + palmitate + diglyceride (1-18:0, 2-16:1) | lipid particle | 3.1.1.-, 3.1.1.3 | LDH1 or TGL4 or TGL3 or TGL5 | 22345606
diacylglycerol acyltransferase (1-18:0, 2-16:1, 3-16:1), lipid particle | palmitoleoyl-CoA(4-) + diglyceride (1-18:0, 2-16:1) → CoA + triglyceride (1-18:0, 2-16:1, 3-16:1) | lipid particle | 2.3.1.20, 2.3.1.22 | DGA1 | 22345606
TAG lipase (1-18:0, 2-16:1, 3-16:1), lipid particle | triglyceride (1-18:0, 2-16:1, 3-16:1) + H2O → H+ + palmitoleate + diglyceride (1-18:0, 2-16:1) | lipid particle | 3.1.1.-, 3.1.1.3 | LDH1 or TGL4 or TGL3 or TGL5 | 22345606
diacylglycerol acyltransferase (1-18:0, 2-16:1, 3-18:0), lipid particle | stearoyl-CoA + diglyceride (1-18:0, 2-16:1) → CoA + triglyceride (1-18:0, 2-16:1, 3-18:0) | lipid particle | 2.3.1.20, 2.3.1.22 | DGA1 | 22345606
TAG lipase (1-18:0, 2-16:1, 3-18:0), lipid particle | triglyceride (1-18:0, 2-16:1, 3-18:0) + H2O → H+ + stearate + diglyceride (1-18:0, 2-16:1) | lipid particle | 3.1.1.-, 3.1.1.3 | LDH1 or TGL4 or TGL3 or TGL5 | 22345606
DAG lipase (1-18:0, 2-16:1), lipid particle | diglyceride (1-18:0, 2-16:1) + H2O → H+ + palmitoleate + 1-monoglyceride (18:0) | lipid particle | 3.1.1.3 | TGL3 | 22345606
MAG lipase (1-18:0), lipid particle | H2O + 1-monoglyceride (18:0) → H+ + stearate + glycerol | lipid particle | 3.1.1.23 | YJU3 | 22345606
diacylglycerol acyltransferase (1-18:0, 2-18:1, 3-18:1), lipid particle | oleoyl-CoA + diglyceride (1-18:0, 2-18:1) → CoA + triglyceride (1-18:0, 2-18:1, 3-18:1) | lipid particle | 2.3.1.20, 2.3.1.22 | DGA1 | 22345606
TAG lipase (1-18:0, 2-18:1, 3-18:1), lipid particle | triglyceride (1-18:0, 2-18:1, 3-18:1) + H2O → H+ + oleate + diglyceride (1-18:0, 2-18:1) | lipid particle | 3.1.1.-, 3.1.1.3 | LDH1 or TGL4 or TGL3 or TGL5 | 22345606
diacylglycerol acyltransferase (1-18:0, 2-18:1, 3-16:0), lipid particle | palmitoyl-CoA + diglyceride (1-18:0, 2-18:1) → CoA + triglyceride (1-18:0, 2-18:1, 3-16:0) | lipid particle | 2.3.1.20, 2.3.1.22 | DGA1 | 22345606
TAG lipase (1-18:0, 2-18:1, 3-16:0), lipid particle | triglyceride (1-18:0, 2-18:1, 3-16:0) + H2O → H+ + palmitate + diglyceride (1-18:0, 2-18:1) | lipid particle | 3.1.1.-, 3.1.1.3 | LDH1 or TGL4 or TGL3 or TGL5 | 22345606
diacylglycerol acyltransferase (1-18:0, 2-18:1, 3-16:1), lipid particle | palmitoleoyl-CoA(4-) + diglyceride (1-18:0, 2-18:1) → CoA + triglyceride (1-18:0, 2-18:1, 3-16:1) | lipid particle | 2.3.1.20, 2.3.1.22 | DGA1 | 22345606
TAG lipase (1-18:0, 2-18:1, 3-16:1), lipid particle | triglyceride (1-18:0, 2-18:1, 3-16:1) + H2O → H+ + palmitoleate + diglyceride (1-18:0, 2-18:1) | lipid particle | 3.1.1.-, 3.1.1.3 | LDH1 or TGL4 or TGL3 or TGL5 | 22345606
diacylglycerol acyltransferase (1-18:0, 2-18:1, 3-18:0), lipid particle | stearoyl-CoA + diglyceride (1-18:0, 2-18:1) → CoA + triglyceride (1-18:0, 2-18:1, 3-18:0) | lipid particle | 2.3.1.20, 2.3.1.22 | DGA1 | 22345606
TAG lipase (1-18:0, 2-18:1, 3-18:0), lipid particle | triglyceride (1-18:0, 2-18:1, 3-18:0) + H2O → H+ + stearate + diglyceride (1-18:0, 2-18:1) | lipid particle | 3.1.1.-, 3.1.1.3 | LDH1 or TGL4 or TGL3 or TGL5 | 22345606
DAG lipase (1-18:0, 2-18:1), lipid particle | diglyceride (1-18:0, 2-18:1) + H2O → H+ + oleate + 1-monoglyceride (18:0) | lipid particle | 3.1.1.3 | TGL3 | 22345606
diacylglycerol acyltransferase (1-18:1, 2-16:1, 3-18:1), lipid particle | oleoyl-CoA + diglyceride (1-18:1, 2-16:1) → CoA + triglyceride (1-18:1, 2-16:1, 3-18:1) | lipid particle | 2.3.1.20, 2.3.1.22 | DGA1 | 22345606
TAG lipase (1-18:1, 2-16:1, 3-18:1), lipid particle | triglyceride (1-18:1, 2-16:1, 3-18:1) + H2O → H+ + oleate + diglyceride (1-18:1, 2-16:1) | lipid particle | 3.1.1.-, 3.1.1.3 | LDH1 or TGL4 or TGL3 or TGL5 | 22345606
diacylglycerol acyltransferase (1-18:1, 2-16:1, 3-16:0), lipid particle | palmitoyl-CoA + diglyceride (1-18:1, 2-16:1) → CoA + triglyceride (1-18:1, 2-16:1, 3-16:0) | lipid particle | 2.3.1.20, 2.3.1.22 | DGA1 | 22345606
TAG lipase (1-18:1, 2-16:1, 3-16:0), lipid particle | triglyceride (1-18:1, 2-16:1, 3-16:0) + H2O → H+ + palmitate + diglyceride (1-18:1, 2-16:1) | lipid particle | 3.1.1.-, 3.1.1.3 | LDH1 or TGL4 or TGL3 or TGL5 | 22345606
diacylglycerol acyltransferase (1-18:1, 2-16:1, 3-16:1), lipid particle | palmitoleoyl-CoA(4-) + diglyceride (1-18:1, 2-16:1) → CoA + triglyceride (1-18:1, 2-16:1, 3-16:1) | lipid particle | 2.3.1.20, 2.3.1.22 | DGA1 | 22345606
TAG lipase (1-18:1, 2-16:1, 3-16:1), lipid particle | triglyceride (1-18:1, 2-16:1, 3-16:1) + H2O → H+ + palmitoleate + diglyceride (1-18:1, 2-16:1) | lipid particle | 3.1.1.-, 3.1.1.3 | LDH1 or TGL4 or TGL3 or TGL5 | 22345606
diacylglycerol acyltransferase (1-18:1, 2-16:1, 3-18:0), lipid particle | stearoyl-CoA + diglyceride (1-18:1, 2-16:1) → CoA + triglyceride (1-18:1, 2-16:1, 3-18:0) | lipid particle | 2.3.1.20, 2.3.1.22 | DGA1 | 22345606
TAG lipase (1-18:1, 2-16:1, 3-18:0), lipid particle | triglyceride (1-18:1, 2-16:1, 3-18:0) + H2O → H+ + stearate + diglyceride (1-18:1, 2-16:1) | lipid particle | 3.1.1.-, 3.1.1.3 | LDH1 or TGL4 or TGL3 or TGL5 | 22345606
DAG lipase (1-18:1, 2-16:1), lipid particle | diglyceride (1-18:1, 2-16:1) + H2O → H+ + palmitoleate + 1-monoglyceride (18:1) | lipid particle | 3.1.1.3 | TGL3 | 22345606
MAG lipase (1-18:1), lipid particle | H2O + 1-monoglyceride (18:1) → H+ + oleate + glycerol | lipid particle | 3.1.1.23 | YJU3 | 22345606
diacylglycerol acyltransferase (1-18:1, 2-18:1, 3-18:1), lipid particle | oleoyl-CoA + diglyceride (1-18:1, 2-18:1) → CoA + triglyceride (1-18:1, 2-18:1, 3-18:1) | lipid particle | 2.3.1.20, 2.3.1.22 | DGA1 | 22345606
TAG lipase (1-18:1, 2-18:1, 3-18:1), lipid particle | triglyceride (1-18:1, 2-18:1, 3-18:1) + H2O → H+ + oleate + diglyceride (1-18:1, 2-18:1) | lipid particle | 3.1.1.-, 3.1.1.3 | LDH1 or TGL4 or TGL3 or TGL5 | 22345606
diacylglycerol acyltransferase (1-18:1, 2-18:1, 3-16:0), lipid particle | palmitoyl-CoA + diglyceride (1-18:1, 2-18:1) → CoA + triglyceride (1-18:1, 2-18:1, 3-16:0) | lipid particle | 2.3.1.20, 2.3.1.22 | DGA1 | 22345606
TAG lipase (1-18:1, 2-18:1, 3-16:0), lipid particle | triglyceride (1-18:1, 2-18:1, 3-16:0) + H2O → H+ + palmitate + diglyceride (1-18:1, 2-18:1) | lipid particle | 3.1.1.-, 3.1.1.3 | LDH1 or TGL4 or TGL3 or TGL5 | 22345606
diacylglycerol acyltransferase (1-18:1, 2-18:1, 3-16:1), lipid particle | palmitoleoyl-CoA(4-) + diglyceride (1-18:1, 2-18:1) → CoA + triglyceride (1-18:1, 2-18:1, 3-16:1) | lipid particle | 2.3.1.20, 2.3.1.22 | DGA1 | 22345606
TAG lipase (1-18:1, 2-18:1, 3-16:1), lipid particle | triglyceride (1-18:1, 2-18:1, 3-16:1) + H2O → H+ + palmitoleate + diglyceride (1-18:1, 2-18:1) | lipid particle | 3.1.1.-, 3.1.1.3 | LDH1 or TGL4 or TGL3 or TGL5 | 22345606
diacylglycerol acyltransferase (1-18:1, 2-18:1, 3-18:0), lipid particle | stearoyl-CoA + diglyceride (1-18:1, 2-18:1) → CoA + triglyceride (1-18:1, 2-18:1, 3-18:0) | lipid particle | 2.3.1.20, 2.3.1.22 | DGA1 | 22345606
TAG lipase (1-18:1, 2-18:1, 3-18:0), lipid particle | triglyceride (1-18:1, 2-18:1, 3-18:0) + H2O → H+ + stearate + diglyceride (1-18:1, 2-18:1) | lipid particle | 3.1.1.-, 3.1.1.3 | LDH1 or TGL4 or TGL3 or TGL5 | 22345606
DAG lipase (1-18:1, 2-18:1), lipid particle | diglyceride (1-18:1, 2-18:1) + H2O → H+ + oleate + 1-monoglyceride (18:1) | lipid particle | 3.1.1.3 | TGL3 | 22345606
lysoPE (1-16:0) oleoyl-CoA acyltransferase, lipid particle | oleoyl-CoA + 1-acylglycerophosphoethanolamine (16:0) → CoA + phosphatidylethanolamine (1-16:0, 2-18:1) | lipid particle | 3.1.1.3 | TGL3 | 20016004
PE phospholipase A2 (1-16:0, 2-18:1), lipid particle | H2O + phosphatidylethanolamine (1-16:0, 2-18:1) → H+ + oleate + 1-acylglycerophosphoethanolamine (16:0) | lipid particle | 3.1.1.3 | TGL4 | 22345606
lysoPE (1-16:1) oleoyl-CoA acyltransferase, lipid particle | oleoyl-CoA + 1-acylglycerophosphoethanolamine (16:1) → CoA + phosphatidylethanolamine (1-16:1, 2-18:1) | lipid particle | 3.1.1.3 | TGL3 | 20016004
PE phospholipase A2 (1-16:1, 2-18:1), lipid particle | H2O + phosphatidylethanolamine (1-16:1, 2-18:1) → H+ + oleate + 1-acylglycerophosphoethanolamine (16:1) | lipid particle | 3.1.1.3 | TGL4 | 22345606
lysoPE (1-18:0) oleoyl-CoA acyltransferase, lipid particle | oleoyl-CoA + 1-acylglycerophosphoethanolamine (18:0) → CoA + phosphatidylethanolamine (1-18:0, 2-18:1) | lipid particle | 3.1.1.3 | TGL3 | 20016004
PE phospholipase A2 (1-18:0, 2-18:1), lipid particle | H2O + phosphatidylethanolamine (1-18:0, 2-18:1) → H+ + oleate + 1-acylglycerophosphoethanolamine (18:0) | lipid particle | 3.1.1.3 | TGL4 | 22345606
lysoPE (1-18:1) oleoyl-CoA acyltransferase, lipid particle | oleoyl-CoA + 1-acylglycerophosphoethanolamine (18:1) → CoA + phosphatidylethanolamine (1-18:1, 2-18:1) | lipid particle | 3.1.1.3 | TGL3 | 20016004
PE phospholipase A2 (1-18:1, 2-18:1), lipid particle | H2O + phosphatidylethanolamine (1-18:1, 2-18:1) → H+ + oleate + 1-acylglycerophosphoethanolamine (18:1) | lipid particle | 3.1.1.3 | TGL4 | 22345606
DAG lipase (1-16:0, 2-18:1), lipid particle | diglyceride (1-16:0, 2-18:1) + H2O → H+ + oleate + 1-monoglyceride (16:0) | lipid particle | 3.1.1.3 | TGL3 | 22345606
ergosteryl ester hydrolase (18:1), lipid particle | H2O + ergosteryl oleate → ergosterol + H+ + oleate | lipid particle | 3.1.1.13 | TGL1 or YEH1 | 16835446, 14640980
episteryl ester hydrolase (16:1), lipid particle | H2O + episteryl palmitoleate → H+ + palmitoleate + episterol | lipid particle | 3.1.1.13 | YEH1 | 16835446
episteryl ester hydrolase (18:1), lipid particle | H2O + episteryl oleate → H+ + oleate + episterol | lipid particle | 3.1.1.13 | YEH1 | 16835446
fecosteryl ester hydrolase (16:1), lipid particle | H2O + fecosteryl palmitoleate → fecosterol + H+ + palmitoleate | lipid particle | 3.1.1.13 | YEH1 | 16835446
fecosteryl ester hydrolase (18:1), lipid particle | H2O + fecosteryl oleate → fecosterol + H+ + oleate | lipid particle | 3.1.1.13 | YEH1 | 16835446
lanosteryl ester hydrolase (16:1), lipid particle | H2O + lanosteryl palmitoleate → H+ + palmitoleate + lanosterol | lipid particle | 3.1.1.13 | YEH1 | 16835446
lanosteryl ester hydrolase (18:1), lipid particle | H2O + lanosteryl oleate → H+ + oleate + lanosterol | lipid particle | 3.1.1.13 | YEH1 | 16835446
zymosteryl ester hydrolase (16:1), lipid particle | H2O + zymosteryl palmitoleate → H+ + zymosterol + palmitoleate | lipid particle | 3.1.1.13 | YEH1 | 16835446
zymosteryl ester hydrolase (18:1), lipid particle | H2O + zymosteryl oleate → H+ + zymosterol + oleate | lipid particle | 3.1.1.13 | YEH1 | 16835446
zymosteryl ester hydrolase (16:1), cell envelope | H2O + zymosteryl palmitoleate → H+ + zymosterol + palmitoleate | cell envelope | 3.1.1.13 | YEH2 | 15632184
zymosteryl ester hydrolase (18:1), cell envelope | H2O + zymosteryl oleate → H+ + zymosterol + oleate | cell envelope | 3.1.1.13 | YEH2 | 15632184
DAG lipase (1-16:0, 2-18:1), mitochondrion | H2O + diglyceride (1-16:0, 2-18:1) → H+ + 1-monoglyceride (16:0) + oleate | mitochondrion | 3.1.1.3 | TGL2 | 22345606
DAG lipase (1-16:1, 2-18:1), mitochondrion | H2O + diglyceride (1-16:1, 2-18:1) → H+ + oleate + 1-monoglyceride (16:1) | mitochondrion | 3.1.1.3 | TGL2 | 22345606
DAG lipase (1-18:0, 2-18:1), mitochondrion | H2O + diglyceride (1-18:0, 2-18:1) → H+ + oleate + 1-monoglyceride (18:0) | mitochondrion | 3.1.1.3 | TGL2 | 22345606
DAG lipase (1-18:1, 2-18:1), mitochondrion | H2O + diglyceride (1-18:1, 2-18:1) → H+ + oleate + 1-monoglyceride (18:1) | mitochondrion | 3.1.1.3 | TGL2 | 22345606
PC phospholipase A2 (1-16:0, 2-16:1), lipid particle | H2O + phosphatidylcholine (1-16:0, 2-16:1) → H+ + palmitoleate + 1-acylglycerophosphocholine (16:0) | lipid particle | 3.1.1.3 | TGL4 | 22345606
PC phospholipase A2 (1-16:1, 2-16:1), lipid particle | H2O + phosphatidylcholine (1-16:1, 2-16:1) → H+ + palmitoleate + 1-acylglycerophosphocholine (16:1) | lipid particle | 3.1.1.3 | TGL4 | 22345606
PC phospholipase A2 (1-18:0, 2-16:1), lipid particle | H2O + phosphatidylcholine (1-18:0, 2-16:1) → H+ + palmitoleate + 1-acylglycerophosphocholine (18:0) | lipid particle | 3.1.1.3 | TGL4 | 22345606
PC phospholipase A2 (1-18:1, 2-16:1), lipid particle | H2O + phosphatidylcholine (1-18:1, 2-16:1) → H+ + palmitoleate + 1-acylglycerophosphocholine (18:1) | lipid particle | 3.1.1.3 | TGL4 | 22345606
PC phospholipase A2 (1-16:0, 2-18:1), lipid particle | H2O + phosphatidylcholine (1-16:0, 2-18:1) → H+ + oleate + 1-acylglycerophosphocholine (16:0) | lipid particle | 3.1.1.3 | TGL4 | 22345606
PC phospholipase A2 (1-16:1, 2-18:1), lipid particle | H2O + phosphatidylcholine (1-16:1, 2-18:1) → H+ + oleate + 1-acylglycerophosphocholine (16:1) | lipid particle | 3.1.1.3 | TGL4 | 22345606
PC phospholipase A2 (1-18:0, 2-18:1), lipid particle | H2O + phosphatidylcholine (1-18:0, 2-18:1) → H+ + oleate + 1-acylglycerophosphocholine (18:0) | lipid particle | 3.1.1.3 | TGL4 | 22345606
PC phospholipase A2 (1-18:1, 2-18:1), lipid particle | H2O + phosphatidylcholine (1-18:1, 2-18:1) → H+ + oleate + 1-acylglycerophosphocholine (18:1) | lipid particle | 3.1.1.3 | TGL4 | 22345606
PE phospholipase A2 (1-16:0, 2-16:1), lipid particle | H2O + phosphatidylethanolamine (1-16:0, 2-16:1) → H+ + palmitoleate + 1-acylglycerophosphoethanolamine (16:0) | lipid particle | 3.1.1.3 | TGL4 | 22345606
PE phospholipase A2 (1-16:1, 2-16:1), lipid particle | H2O + phosphatidylethanolamine (1-16:1, 2-16:1) → H+ + palmitoleate + 1-acylglycerophosphoethanolamine (16:1) | lipid particle | 3.1.1.3 | TGL4 | 22345606
PE phospholipase A2 (1-18:0, 2-16:1), lipid particle | H2O + phosphatidylethanolamine (1-18:0, 2-16:1) → H+ + palmitoleate + 1-acylglycerophosphoethanolamine (18:0) | lipid particle | 3.1.1.3 | TGL4 | 22345606
PE phospholipase A2 (1-18:1, 2-16:1), lipid particle | H2O + phosphatidylethanolamine (1-18:1, 2-16:1) → H+ + palmitoleate + 1-acylglycerophosphoethanolamine (18:1) | lipid particle | 3.1.1.3 | TGL4 | 22345606
palmitate [cytoplasm] SLIME rxn | palmitate → 0.255421 fatty acid backbone + 0.256429 C16:0 chain | cytoplasm | - | - | -
palmitoleate [cytoplasm] SLIME rxn | palmitoleate → 0.253405 fatty acid backbone + 0.254413 C16:1 chain | cytoplasm | - | - | -
stearate [cytoplasm] SLIME rxn | stearate → 0.283475 fatty acid backbone + 0.284483 C18:0 chain | cytoplasm | - | - | -
4-amino-5-hydroxymethyl-2-methylpyrimidine synthetase | 5'-phosphoribosyl-5-aminoimidazole → 4-amino-5-hydroxymethyl-2-methylpyrimidine + glycolaldehyde + H+ + phosphate | cytoplasm | - | THI5 | -
5-formyltetrahydrofolate:10-formyltetrahydrofolate isomerase | 5-formyltetrahydrofolic acid + ATP + H2O → 10-formyl-THF + ADP + H+ + phosphate | cytoplasm | - | FAU1 | -
L-tyrosine N-formyltransferase | 10-formyl-THF + L-tyrosine → H+ + N-formyl-L-tyrosine + THF | cytoplasm | - | DIT1 | 8706696
N-formyltyrosine oxidase | H+ + 2 N-formyl-L-tyrosine + NADPH → N,N'-diformyldityrosine + NADP(+) | cytoplasm | 1.14.14.- | DIT2 and DIT1 | 8706696
bicarbonate formation | CO2 + H2O ⇌ bicarbonate + H+ | mitochondrion | - | - | -
bicarbonate formation | CO2 + H2O ⇌ bicarbonate + H+ | nucleus | - | - | -
bicarbonate formation | CO2 + H2O ⇌ bicarbonate + H+ | cytoplasm | - | NCE103 | -
ATP:L-threonyl,bicarbonate adenylyltransferase | ATP + bicarbonate + L-threonine → diphosphate + H2O + L-Threonylcarbamoyladenylate | cytoplasm | 2.7.7.87 | SUA5 | -
bicarbonate formation | CO2 + H2O ⇌ bicarbonate + H+ | extracellular | - | - | -
CMP nucleosidase | CMP + H2O → cytosine + ribose-5-phosphate | cytoplasm | - | - | -
ATP deamination | ATP + H+ + H2O → ammonium + ITP | cytoplasm | - | - | -
dATP deamination | dATP + H+ + H2O → ammonium + dITP | cytoplasm | - | - | -
ADP deamination | ADP + H+ + H2O → ammonium + IDP | cytoplasm | - | - | -
fructose-1-phosphate kinase | ATP + D-fructose 1-phosphate → ADP + D-fructose 1,6-bisphosphate + H+ | cytoplasm | - | - | -
L-1-pyrroline-3-hydroxy-5-carboxylate spontaneous conversion to L-4-hydroxyglutamate semialdehyde | 1-pyrroline-3-hydroxy-5-carboxylic acid + H+ + H2O → L-4-hydroxyglutamic semialdehyde | mitochondrion | - | - | -
nucleoside-triphosphatase (dGTP) | dGTP + H2O → dGDP + H+ + phosphate | cytoplasm | - | - | -
nucleoside-diphosphatase (dGDP) | dGDP + H2O → dGMP + H+ + phosphate | cytoplasm | - | - | -
non-growth associated maintenance reaction | ATP + H2O → ADP + H+ + phosphate | cytoplasm | - | - | -
protein pseudoreaction | 0.527012 Ala-tRNA(Ala) + 0.184592 Arg-tRNA(Arg) + 0.11682 Asn-tRNA(Asn) + 0.341731 Asp-tRNA(Asp) + 0.00758126 Cys-tRNA(Cys) + 0.12107 Gln-tRNA(Gln) + 0.34667 Glu-tRNA(Glu) + 0.333575 Gly-tRNA(Gly) + 0.0761572 His-tRNA(His) + 0.22135 Ile-tRNA(Ile) + 0.340467 Leu-tRNA(Leu) + 0.328751 Lys-tRNA(Lys) + 0.0582379 Met-tRNA(Met) + 0.153808 Phe-tRNA(Phe) + 0.189187 Pro-tRNA(Pro) + 0.212964 Ser-tRNA(Ser) + 0.219857 Thr-tRNA(Thr) + 0.0326224 Trp-tRNA(Trp) + 0.117165 Tyr-tRNA(Tyr) + 0.30394 Val-tRNA(Val) → 0.527012 tRNA(Ala) + 0.184592 tRNA(Arg) + 0.11682 tRNA(Asn) + 0.341731 tRNA(Asp) + 0.00758126 tRNA(Cys) + 0.12107 tRNA(Gln) + 0.34667 tRNA(Glu) + 0.333575 tRNA(Gly) + 0.0761572 tRNA(His) + 0.22135 tRNA(Ile) + 0.340467 tRNA(Leu) + 0.328751 tRNA(Lys) + 0.0582379 tRNA(Met) + 0.153808 tRNA(Phe) + 0.189187 tRNA(Pro) + 0.212964 tRNA(Ser) + 0.219857 tRNA(Thr) + 0.0326224 tRNA(Trp) + 0.117165 tRNA(Tyr) + 0.30394 tRNA(Val) + protein | cytoplasm | - | - | -
D-aminoacyl-tRNA deacylase (DTD) (EC 3.1.1.96) (D-tyrosyl-tRNA(Tyr) deacylase) (Gly-tRNA(Ala) deacylase) (EC 3.1.1.-) | H2O + Glycyl-tRNA(Ala) ⇌ H+ + L-glycine + tRNA(Ala) | cytoplasm | 3.1.1.96, 3.1.1.- | DTD1 | -
thiazole phosphate synthesis (xylulose 5-phosphate) | D-xylulose 5-phosphate + H+ + L-cysteine + L-glycine + O-acetyl-L-homoserine → 4-methyl-5-(2-phosphonooxyethyl)thiazole + acetate + ammonium + CO2 + gamma-aminobutyrate + 3 H2O + pyruvate | cytoplasm | - | - | -
L-arginyl-tRNA(Arg):protein arginyltransferase | Arg-tRNA(Arg) + generic protein ⇌ H+ + tRNA(Arg) + L-Arginyl-protein | cytoplasm | 2.3.2.8 | ATE1 | -
D-aminoacyl-tRNA deacylase (DTD) (EC 3.1.1.96) (D-tyrosyl-tRNA(Tyr) deacylase) (Gly-tRNA(Ala) deacylase) (EC 3.1.1.-) | H2O + D-tyrosyl-tRNA(Tyr) ⇌ H+ + tRNA(Tyr) + D-tyrosine | cytoplasm | 3.1.1.96, 3.1.1.- | DTD1 | -
RNA pseudoreaction | 0.0445348 AMP + 0.0432762 CMP + 0.0445348 GMP + 0.0579921 UMP → RNA | cytoplasm | - | - | -
Glutamyl-tRNA(Gln) amidotransferase subunit B, mitochondrial (Glu-AdT subunit B) (EC 6.3.5.-) (Cytochrome c oxidase assembly factor PET112) | ATP + H2O + L-glutamyl-tRNA(Gln) + L-glutamine → ADP + H+ + L-glutamate + phosphate + Gln-tRNA(Gln) | mitochondrion | 6.3.5.- | PET112 | -
Methionine aminopeptidase 2 (MAP 2) (MetAP 2) (EC 3.4.11.18) (Peptidase M) | H2O + Met-Ala ⇌ L-methionine + L-alanine | vacuole | 3.4.11.18 | MAP2 or MAP1 | -
Vacuolar aminopeptidase 1 (EC 3.4.11.22) (Aminopeptidase yscI) (Leucine aminopeptidase IV) (LAPIV) (Lysosomal aminopeptidase III) (Polypeptidase) (Vacuolar aminopeptidase I) | H2O + Ala-Gly ⇌ L-alanine + L-glycine | vacuole | 3.4.11.22 | APE1 | -
Vacuolar aminopeptidase 1 (EC 3.4.11.22) (Aminopeptidase yscI) (Leucine aminopeptidase IV) (LAPIV) (Lysosomal aminopeptidase III) (Polypeptidase) (Vacuolar aminopeptidase I) | H2O + Ala-Leu ⇌ L-leucine + L-alanine | vacuole | 3.4.11.22 | APE1 | -
ADP-ribose 1''-phosphate phosphatase (EC 3.1.3.84) (EC 3.2.2.-) ([Protein ADP-ribosylglutamate] hydrolase) | H2O + ADP-D-ribose 1''-phosphate ⇌ phosphate + ADP-ribose | cytoplasm | 3.1.3.84, 3.2.2.- | POA1 or PDL32 | -
ADP-ribose pyrophosphatase (EC 3.6.1.13) (ADP-ribose diphosphatase) (ADP-ribose phosphohydrolase) (Adenosine diphosphoribose pyrophosphatase) (ADPR-PPase) | H2O + ADP-ribose ⇌ AMP + 2 H+ + D-ribofuranose 5-phosphate | cytoplasm | 3.6.1.13 | YSA1 | -
L-cysteine:sulfur-acceptor sulfurtransferase | (sulfur carrier)-H + L-cysteine ⇌ L-alanine + (sulfur carrier)-SH | mitochondrion | 2.8.1.7 | NFS1 | -
Putative aryl-alcohol dehydrogenase AAD3 (EC 1.1.1.-) | NAD + 3-chlorobenzyl alcohol ⇌ H+ + NADH + 3-chlorobenzaldehyde | cytoplasm | 1.1.1.- | AAD3 or AAD4 or AAD10 or AAD14 or AAD15 or YPL088W | -
Putative aryl-alcohol dehydrogenase AAD3 (EC 1.1.1.-) | NAD + 3-hydroxybenzyl alcohol ⇌ H+ + NADH + 3-hydroxybenzaldehyde | cytoplasm | 1.1.1.- | AAD3 or AAD4 or AAD10 or AAD14 or AAD15 or YPL088W | -
Putative aryl-alcohol dehydrogenase AAD3 (EC 1.1.1.-) | NAD + 4-isopropylbenzyl alcohol ⇌ H+ + NADH + p-cumic aldehyde | cytoplasm | 1.1.1.- | AAD3 or AAD4 or AAD10 or AAD14 or AAD15 or YPL088W | -
Putative aryl-alcohol dehydrogenase AAD3 (EC 1.1.1.-) | NAD + 4-methylbenzyl alcohol ⇌ H+ + NADH + 4-methylbenzaldehyde | cytoplasm | 1.1.1.- | AAD3 or AAD4 or AAD10 or AAD14 or AAD15 or YPL088W | -
Glutathione-specific gamma-glutamylcyclotransferase (Gamma-GCG) (EC 4.3.2.-) | glutathione → L-cysteinylglycine + 5-oxo-L-proline | cytoplasm | 4.3.2.- | GCG1 | -
4a-hydroxytetrahydrobiopterin hydro-lyase | 4a-Hydroxytetrahydrobiopterin ⇌ H2O + Dihydrobiopterin | mitochondrion | 4.2.1.96 | MCO14 | -
superoxide:superoxide oxidoreductase | 2 H+ + 2 superoxide → hydrogen peroxide + oxygen | mitochondrion | 1.15.1.1 | SOD2 | -
2-Deoxy-D-glucose 6-phosphate phosphohydrolase | H2O + 2-deoxy-D-glucose 6-phosphate ⇌ phosphate + 2-deoxy-D-glucose | cytoplasm | 3.1.3.68 | DOG2 or DOG1 | -
S-Adenosyl-L-methionine:histone-L-lysine N6-methyltransferase | S-adenosyl-L-methionine + L-lysine-[histone] ⇌ H+ + S-adenosyl-L-homocysteine + N6-methyl-L-lysine-[histone] | nucleus | 2.1.1.43 | SET1 or DOT1 or SET2 | -
threo-3-hydroxy-L-aspartate ammonia-lyase | Threo-3-hydroxy-L-aspartate ⇌ ammonium + oxaloacetate | cytoplasm | 4.3.1.16 | SRY1 | -
3-Hydroxy-2-methylpropanoyl-CoA hydrolase | H2O + 3-hydroxy-2-methylpropanoyl-CoA → CoA + H+ + 3-hydroxy-2-methylpropanoate | mitochondrion | 3.1.2.4 | EHD3 | -
Acylamide aminohydrolase | H2O + Benzamide ⇌ ammonium + Benzoate | cytoplasm | 3.5.1.4 | AMD2 | -
2-O-(6-phospho-alpha-D-mannosyl)-D-glycerate 6-phosphomannohydrolase | H2O + 2-O-(6-phospho-alpha-D-mannosyl)-D-glycerate → D-mannose 6-phosphate + D-Glycerate | vacuole | 3.2.1.24 | AMS1 | -
Alpha-mannosidase (EC 3.2.1.24) (Alpha-D-mannoside mannohydrolase) | H2O + alpha-D-mannoside → alpha-D-mannopyranose + non glycosylated sugar acceptor | vacuole | 3.2.1.24 | AMS1 | -